# Cardiolipin Biosynthesis CL(10:0/i-16:0/i-18:0/22:0) (SMP0181838, PW183530)

Organism: Homo sapiens
Category: Metabolic

## Summary
Cardiolipin (CL) is an important component of the inner mitochondrial membrane where it constitutes about 20% of the total lipid composition. It is essential for the optimal function of numerous enzymes that are involved in mitochondrial energy metabolism (Wikipedia). Cardiolipin biosynthesis occurs mainly in the mitochondria, but there also exists an alternative synthesis route for CDP-diacylglycerol that takes place in the endoplasmic reticulum. This second route may supplement this pathway. All membrane-localized enzymes are coloured dark green in the image. First, dihydroxyacetone phosphate (or glycerone phosphate) from glycolysis is used by the cytosolic enzyme glycerol-3-phosphate dehydrogenase [NAD(+)] to synthesize sn-glycerol 3-phosphate. Second, the mitochondrial outer membrane enzyme glycerol-3-phosphate acyltransferase esterifies an acyl-group to the sn-1 position of sn-glycerol 3-phosphate to form 1-acyl-sn-glycerol 3-phosphate (lysophosphatidic acid or LPA). Third, the enzyme 1-acyl-sn-glycerol-3-phosphate acyltransferase converts LPA into phosphatidic acid (PA or 1,2-diacyl-sn-glycerol 3-phosphate) by esterifying an acyl-group to the sn-2 position of the glycerol backbone. PA is then transferred to the inner mitochondrial membrane to continue cardiolipin synthesis. Fourth, magnesium-dependent phosphatidate cytidylyltransferase catalyzes the conversion of PA into CDP-diacylglycerol. Fifth, CDP-diacylglycerol--glycerol-3-phosphate 3-phosphatidyltransferase synthesizes phosphatidylglycerophosphate (PGP). Sixth, phosphatidylglycerophosphatase and protein-tyrosine phosphatase dephosphorylates PGP to form phosphatidylglycerol (PG). Last, cardiolipin synthase catalyzes the synthesis of cardiolipin by transferring a phosphatidyl group from a second CDP-diacylglycerol to PG. It requires a divalent metal cation cofactor.

## References
PMID 16678169, PMID 21173190, PMID 22409430, PMID 18238778, PMID 16460752, PMID 24549054, PMID 7772607, PMID 14702039, PMID 17974005